output_orthofinder_from_UTI89 (PaulineGHG/aucomana): pyruvate fermentation to butanoate
Organism: an organism or community that the file does not name
4 reactions and 8 genes.

- 2 an oxidized ferredoxin [iron-sulfur] cluster + pyruvate + coenzyme A <=> acetyl-CoA + CO2 + 2 a reduced ferredoxin [iron-sulfur] cluster + H+ in the cytosol. putative electron transport protein YccM, encoded by LF82_2692.
- 2 acetyl-CoA <=> coenzyme A + acetoacetyl-CoA in the cytosol. acetyl-CoA acetyltransferase, encoded by (LF82_3647) or (LF82_0186) or (LF82_0613) or (LF82_0618).
- (S)-3-hydroxybutanoyl-CoA + NAD+ <=> acetoacetyl-CoA + NADH + H+ in the cytosol. putative enzyme, encoded by (LF82_0619) or (LF82_0614).
- (S)-3-hydroxybutanoyl-CoA <=> H2O + crotonyl-CoA in the cytosol. (S)-3-hydroxybutanoyl-CoA dehydrogenase, encoded by LF82_709.